One subsystem of AGORA 1.03 Streptococcus anginosus 1_2_62CV, a genome-scale metabolic model of Streptococcus anginosus 1_2_62CV: 13 reactions and 15 genes.

reaction | equation | compartment | EC | gene rule | PMID
N-Acetylneuraminate lyase | N-acetylneuraminate → N-acetyl-D-mannosamine + pyruvate | cytosol | 4.1.3.3 | 742820.3.peg.1766 | -
N-Acetyl-D-Mannosamine Kinase | N-acetyl-D-mannosamine + ATP → N-acetyl-D-mannosamine 6-phosphate(2-) + ADP + H+ | cytosol | 2.7.1.60 | 742820.3.peg.1767 | -
N-acetylmannosamine 6-phosphate epimerase | N-acetyl-D-mannosamine 6-phosphate(2-) ⇌ N-acetyl-D-glucosamine 6-phosphate(2-) | cytosol | 5.1.3.9 | 742820.3.peg.1760 | -
N-Acetylglucosamine-6-Phosphate Deacetylase | N-acetyl-D-glucosamine 6-phosphate(2-) + H2O → acetate + D-Glucosamine 6-phosphate | cytosol | 3.5.1.25 | 742820.3.peg.1108 | -
Glucosamine-6-Phosphate Deaminase | D-Glucosamine 6-phosphate + H2O → D-Fructose 6-phosphate + Ammonium | cytosol | 3.5.99.6 | 742820.3.peg.858 | -
Glutamine-Fructose-6-Phosphate Transaminase | D-Fructose 6-phosphate + L-glutamine → D-Glucosamine 6-phosphate + L-glutamate(1-) | cytosol | 2.6.1.16 | 742820.3.peg.1651 | -
UDP-N-acetyl-D-glucosamine 2-epimerase (Hydrolysis) | H2O + UDP-N-acetyl-alpha-D-glucosamine(2-) ⇌ N-acetyl-D-mannosamine + H+ + UDP | cytosol | 3.2.1.183, 5.1.3.14, 5.1.3.7 | 742820.3.peg.1236 | -
CMP Sialic Acid Synthase | N-acetylneuraminate + CTP → CMP-N-acetyl-beta-neuraminate(2-) + Diphosphate | cytosol | - | 742820.3.peg.1322 | -
UDP-N-Acetylglucosamine Diphosphorylase | N-Acetyl-D-glucosamine 1-phosphate + H+ + UTP → Diphosphate + UDP-N-acetyl-alpha-D-glucosamine(2-) | cytosol | 2.7.7.23 | 742820.3.peg.904 | -
UDP-N-acetylglucosamine 2-epimerase | UDP-N-acetyl-alpha-D-glucosamine(2-) ⇌ UDP-N-acetyl-D-mannosamine | cytosol | 5.1.3.14 | 742820.3.peg.1236 | -
UDP-N-Acetylglucosamine 4-Epimerase | UDP-N-acetyl-alpha-D-glucosamine(2-) ⇌ UDP-N-acetyl-D-galactosamine(2-) | cytosol | 5.1.3.2, 5.1.3.7 | 742820.3.peg.1452 or 742820.3.peg.1574 or 742820.3.peg.763 | -
UDP-N-acetylglucosamine 1-carboxyvinyltransferase (EC 2.5.1.7) | Phosphoenolpyruvate + UDP-N-acetyl-alpha-D-glucosamine(2-) ⇌ phosphate + UDP-N-acetyl-3-O-(1-carboxyvinyl)-D-glucosamine | cytosol | 2.5.1.7 | 742820.3.peg.561 or 742820.3.peg.782 | -
UDPgalactopyranose mutase | UDP-D-galactose(2-) → UDP-D-galacto-1,4-furanose | cytosol | 5.4.99.9 | 742820.3.peg.1455 | -

Subsystem: Aminosugar metabolism